Stanieria-Cyanosphaera (paromita98/RECONSTRUCTION-OF-GENOME-SCALE-METABOLIC-MODEL): iso-bile acids biosynthesis II
Organism: Stanieria cyanosphaera
4 reactions.

reaction | equation | compartment | EC | gene rule | PMID
lithocholate dehydrogenase | NADP + Lithocholate <=> H+ + NADPH + 3-Oxo-5beta-cholanate | cytosol | 1.1.1.392 | - | -
3beta-hydroxycholanate 3-dehydrogenase (NADP+) forming isoLCA | NADP + Isolithocholate <=> H+ + NADPH + 3-Oxo-5beta-cholanate | cytosol | 1.1.1.393 | - | -
3alpha-hydroxycholanate dehydrogenase (NADP+) utilizing DCA | NADP + Deoxycholate <=> H+ + NADPH + (5beta,12alpha)-12-hydroxy-3-oxocholan-24-oate | cytosol | 1.1.1.392 | - | -
3beta-hydroxycholanate 3-dehydrogenase (NADP+) forming isoDCA | NADP + 3beta,12alpha-dihydroxy-5beta-cholan-24-oate <=> H+ + NADPH + (5beta,12alpha)-12-hydroxy-3-oxocholan-24-oate | cytosol | 1.1.1.393 | - | -